# Cationic antimicrobial peptide (CAMP) resistance - Erwinia amylovora CFBP1430
KEGG pathway eam01503
Organism: Erwinia amylovora CFBP1430 (Prokaryotes > Bacteria > Enterobacteria > Erwinia)
Projected from a reference pathway through KEGG orthologs, so not all of it need apply to this organism.
Class: Human Diseases > Drug resistance: antimicrobial

[Interactions and regulation (reference wiring, genes placed by orthology)]
  C18G peptide activates phoQ.
  phoQ activates phoP.
  phoP induces expression of crcA, yfbE, yfbG, yfbH, yfbI, yfbW and yfbJ.
  prtA inhibits LL-37.
  basS activates basR.
  basR induces expression of yfbE, yfbG, yfbH, yfbI, yfbW, yfbJ and yjdB.
  sapA binds sapB.
  cpxA activates cpxR1.
  cpxR1 induces expression of amiB/amiA/amiC, htrA, dsbA1/dsbA3 and ppiA.
  sapD binds sapB.
  sapF binds sapC.
  acrA binds acrB.
  The complex of acrA + acrB binds tolC.
  lpxA activates KDO2-lipid A.

[Genes]
  phoQ (EAMY_1530): sensor protein kinase [K07637; EC 2.7.13.3]
  phoP (EAMY_1531): Response regulator phoP [K07660]
  yhjW (EAMY_3617): UPF0141 inner membrane protein yhjW [K12975; EC 2.7.8.42]
  crcA (EAMY_1108): Protein crcA [K12973; EC 2.3.1.251]
  yfbE (EAMY_1084): UDP-4-amino-4-deoxy-L-arabinose-oxoglutarateaminotransferase [K07806; EC 2.6.1.87]
  yfbG (EAMY_1085): Bifunctional polymyxin resistance protein arnA [K10011; EC 2.1.2.13, 1.1.1.305]
  yfbH (EAMY_1086): Uncharacterized protein yfbH [K13014; EC 3.5.1.-]
  yfbI (EAMY_1087): 4-amino-4-deoxy-L-arabinose transferase [K07264; EC 2.4.2.43]
  yfbW (EAMY_1088): Inner membrane protein yfbW [K12962]
  yfbJ (EAMY_1089): UPF0188 membrane protein YPO2416/y1923/YP_2203 [K12963]
  basS (EAMY_0335): two-component sensor kinase [K07643; EC 2.7.13.3]
  basR (EAMY_0336): probable transcriptional regulator ycf27 [K07771]
  yjdB (EAMY_1696): UPF0141 membrane protein yjdB [K03760; EC 2.7.8.43]
  sapA (EAMY_1880): Peptide ABC transport system, periplasmic protein sapA precursor [K19226]
  sapB (EAMY_1881): Peptide ABC transport system, inner membrane component [K19227]
  sapC (EAMY_1882): Peptide ABC transport system, inner membrane component [K19228]
  sapD (EAMY_1883): peptide ABC transport system, ATPase component [K19229]
  sapF (EAMY_1884): Peptide ABC transport system, ATPase component [K19230]
  prtA (EAMY_3581): zinc-binding metalloprotease PrtA [K01406; EC 3.4.24.40]
  cpxA (EAMY_0104): two-component sensor kinase [K07640; EC 2.7.13.3]
  cpxR1 (EAMY_0105): Alkaline phosphatase synthesis transcriptional regulatory protein phoP [K07662]
  amiB (EAMY_3160): N-acetylmuramoyl-l-alanine amidase II [K01448; EC 3.5.1.28]
  amiA (EAMY_2498): N-acetylmuramoyl-l-alanine amidase I [K01448; EC 3.5.1.28]
  amiC (EAMY_0715): N-acetylmuramoyl-L-alanine amidase [K01448; EC 3.5.1.28]
  htrA (EAMY_2765): serine endoprotease DO precursor [K04771; EC 3.4.21.107]
  dsbA1 (EAMY_0028): Thiol:disulfide interchange protein dsbA precursor [K03673; EC 1.8.4.15]
  dsbA3 (EAMY_0800): Thiol:disulfide interchange protein dsbA precursor [K03673; EC 1.8.4.15]
  ppiA (EAMY_3417): peptidyl-prolyl cis-trans isomerase A (rotamase A) [K03767; EC 5.2.1.8]
  acrA (EAMY_1009): Membrane-fusion protein [K03585]
  acrB (EAMY_1008): multidrug efflux transporter [K18138]
  tolC (EAMY_0433): Outer membrane protein tolC precursor [K12340]
  lpxA (EAMY_2747): Acyl-ACP-UDP-N-acetylglucosamineacetyltransferase [K00677; EC 2.3.1.129]
